A KEGG organism pathway
Organism: Pantoea phytobeneficialis (Prokaryotes > Bacteria > Enterobacteria > Pantoea) (part 2 of 2)
Derived from the reference map by orthology, which does not show that the pathway is active here.

## Reaction sequence 11
1) L-Aspartate => Iminoaspartate. L-Aspartate + Oxygen <=> Iminoaspartate + Hydrogen peroxide (R00481, EC 1.4.3.16). Catalysed by L-aspartate oxidase: CTZ24_13690.
2) Iminoaspartate => Quinolinate. Quinolinate + 2 H2O + Orthophosphate <=> Iminoaspartate + Glycerone phosphate (R04292, EC 2.5.1.72). Catalysed by quinolinate synthase: CTZ24_05880.
3) Quinolinate => Nicotinate D-ribonucleotide. Nicotinate D-ribonucleotide + Diphosphate + CO2 <=> Quinolinate + 5-Phospho-alpha-D-ribose 1-diphosphate (R03348, EC 2.4.2.19). Catalysed by nicotinate-nucleotide pyrophosphorylase (carboxylating): CTZ24_03570.
4) Nicotinate D-ribonucleotide => Deamino-NAD+. ATP + Nicotinate D-ribonucleotide <=> Diphosphate + Deamino-NAD+ (R03005, EC 2.7.7.18). Catalysed by nicotinate-nucleotide adenylyltransferase: CTZ24_05515.
5) Deamino-NAD+ => NAD+. ATP + Deamino-NAD+ + Ammonia <=> AMP + Diphosphate + NAD+ (R00189, EC 6.3.1.5). Catalysed by NAD+ synthase: nadE (CTZ24_08670).

## Reaction sequence 12
1) L-Valine <=> 3-Methyl-2-oxobutanoic acid. L-Valine + 2-Oxoglutarate <=> 3-Methyl-2-oxobutanoic acid + L-Glutamate (R01214, EC 2.6.1.42). Catalysed by branched-chain amino acid aminotransferase: CTZ24_19510.
2) 3-Methyl-2-oxobutanoic acid => 2-Dehydropantoate. 5,10-Methylenetetrahydrofolate + 3-Methyl-2-oxobutanoic acid + H2O <=> Tetrahydrofolate + 2-Dehydropantoate (R01226, EC 2.1.2.11). Catalysed by 3-methyl-2-oxobutanoate hydroxymethyltransferase: panB (CTZ24_03750).
3) 2-Dehydropantoate => (R)-Pantoate. (R)-Pantoate + NADP+ <=> 2-Dehydropantoate + NADPH + H+ (R02472, EC 1.1.1.169). Catalysed by 2-dehydropantoate 2-reductase: CTZ24_04805, CTZ24_13855, CTZ24_14000, CTZ24_15920.
4) New starting compound: L-Aspartate => beta-Alanine. L-Aspartate <=> beta-Alanine + CO2 (R00489, EC 4.1.1.11). Catalysed by aspartate 1-decarboxylase: panD (CTZ24_03740).
5) (R)-Pantoate + beta-Alanine => Pantothenate. ATP + (R)-Pantoate + beta-Alanine <=> AMP + Diphosphate + Pantothenate (R02473, EC 6.3.2.1). Catalysed by pantoate--beta-alanine ligase: CTZ24_03745.

## Reaction sequence 13
1) Pantothenate => D-4'-Phosphopantothenate. ATP + Pantothenate <=> ADP + D-4'-Phosphopantothenate (R03018, EC 2.7.1.33). Catalysed by type I pantothenate kinase: CTZ24_01085.
2) D-4'-Phosphopantothenate => (R)-4'-Phosphopantothenoyl-L-cysteine. CTP + D-4'-Phosphopantothenate + L-Cysteine <=> CMP + Diphosphate + (R)-4'-Phosphopantothenoyl-L-cysteine (R04231, EC 6.3.2.5). Catalysed by phosphopantothenoylcysteine decarboxylase / phosphopantothenate---cysteine ligase: coaBC (CTZ24_19885).
3) (R)-4'-Phosphopantothenoyl-L-cysteine => Pantetheine 4'-phosphate. (R)-4'-Phosphopantothenoyl-L-cysteine <=> Pantetheine 4'-phosphate + CO2 (R03269, EC 4.1.1.36). Catalysed by phosphopantothenoylcysteine decarboxylase / phosphopantothenate---cysteine ligase: coaBC.
4) Pantetheine 4'-phosphate => Dephospho-CoA. ATP + Pantetheine 4'-phosphate <=> Diphosphate + Dephospho-CoA (R03035, EC 2.7.7.3). Catalysed by pantetheine-phosphate adenylyltransferase: CTZ24_19860.
5) Dephospho-CoA => CoA. ATP + Dephospho-CoA <=> ADP + CoA (R00130, EC 2.7.1.24). Catalysed by dephospho-CoA kinase: CTZ24_03545.

## Reaction sequence 14
1) Pimeloyl-[acyl-carrier protein] => 8-Amino-7-oxononanoate. Pimeloyl-[acyl-carrier protein] + L-Alanine <=> 8-Amino-7-oxononanoate + Acyl-carrier protein + CO2 (R10124, EC 2.3.1.47). Catalysed by 8-amino-7-oxononanoate synthase: bioF (CTZ24_06020).
2) New starting compound: Pimeloyl-CoA => 8-Amino-7-oxononanoate. Pimeloyl-CoA + L-Alanine <=> 8-Amino-7-oxononanoate + CoA + CO2 (R03210, EC 2.3.1.47). Catalysed by 8-amino-7-oxononanoate synthase: bioF.
3) 8-Amino-7-oxononanoate => 7,8-Diaminononanoate. S-Adenosyl-L-methionine + 8-Amino-7-oxononanoate <=> S-Adenosyl-4-methylthio-2-oxobutanoate + 7,8-Diaminononanoate (R03231, EC 2.6.1.62). Catalysed by adenosylmethionine---8-amino-7-oxononanoate aminotransferase: CTZ24_06010.
4) 7,8-Diaminononanoate => Dethiobiotin. ATP + 7,8-Diaminononanoate + CO2 <=> ADP + Orthophosphate + Dethiobiotin (R03182, EC 6.3.3.3). Catalysed by dethiobiotin synthetase: bioD (CTZ24_06030), CTZ24_10345.
5) Dethiobiotin => Biotin. Dethiobiotin + Sulfur donor + 2 S-Adenosyl-L-methionine + 2 e- + 2 H+ <=> Biotin + 2 L-Methionine + 2 5'-Deoxyadenosine (R01078, EC 2.8.1.6). Catalysed by biotin synthase: CTZ24_06015.

## Reaction sequence 15
1) GTP => (8S)-3',8-Cyclo-7,8-dihydroguanosine 5'-triphosphate. GTP + S-Adenosyl-L-methionine + Reduced acceptor <=> (8S)-3',8-Cyclo-7,8-dihydroguanosine 5'-triphosphate + 5'-Deoxyadenosine + L-Methionine + Acceptor (R09394, EC 4.1.99.22). Catalysed by GTP 3',8-cyclase: CTZ24_06055.
2) (8S)-3',8-Cyclo-7,8-dihydroguanosine 5'-triphosphate => Precursor Z. (8S)-3',8-Cyclo-7,8-dihydroguanosine 5'-triphosphate + H2O <=> Precursor Z + Diphosphate (R11372, EC 4.6.1.17). Catalysed by cyclic pyranopterin monophosphate synthase: moaC (CTZ24_06065).
3) Precursor Z => Molybdopterin. Precursor Z + 2 Thiocarboxy-[sulfur-carrier protein] <=> Molybdopterin + 2 Sulfur-carrier protein (R09395, EC 2.8.1.12). Catalysed by molybdopterin synthase catalytic subunit: CTZ24_06075.
4) Molybdopterin => Adenylated molybdopterin. ATP + Molybdopterin <=> Diphosphate + Adenylated molybdopterin (R09726, EC 2.7.7.75). Catalysed by molybdopterin adenylyltransferase: moaB (CTZ24_06060); molybdopterin adenylyltransferase: CTZ24_03235.
5) Adenylated molybdopterin => Molybdoenzyme molybdenum cofactor. Adenylated molybdopterin + Molybdate <=> Molybdoenzyme molybdenum cofactor + AMP + H2O (R09735, EC 2.10.1.1). Catalysed by molybdopterin molybdotransferase: CTZ24_06535.

## Reaction sequence 16
1) IMP => N6-(1,2-Dicarboxyethyl)-AMP. GTP + IMP + L-Aspartate <=> GDP + Orthophosphate + N6-(1,2-Dicarboxyethyl)-AMP (R01135, EC 6.3.4.4). Catalysed by adenylosuccinate synthase: CTZ24_18050.
2) N6-(1,2-Dicarboxyethyl)-AMP => AMP. N6-(1,2-Dicarboxyethyl)-AMP <=> Fumarate + AMP (R01083, EC 4.3.2.2). Catalysed by adenylosuccinate lyase: CTZ24_08110.
3) AMP => ADP. ATP + AMP <=> 2 ADP (R00127, EC 2.7.4.3). Catalysed by adenylate kinase: CTZ24_05095.
4) ADP => ATP. ATP + NDP <=> ADP + Nucleoside triphosphate (R00331, EC 2.7.4.6). Catalysed by nucleoside-diphosphate kinase: CTZ24_13920.

## Reaction sequence 17
1) Octanoyl-[acp] => [Lipoyl-carrier protein E2]-N6-octanoyl-L-lysine. Octanoyl-[acp] + Lipoyl-carrier protein E2 <=> [Lipoyl-carrier protein E2]-N6-octanoyl-L-lysine + Acyl-carrier protein (R12427, EC 2.3.1.181). Catalysed by lipoyl(octanoyl) transferase: CTZ24_05475.
2) [Lipoyl-carrier protein E2]-N6-octanoyl-L-lysine => Enzyme N6-(dihydrolipoyl)lysine. [Lipoyl-carrier protein E2]-N6-octanoyl-L-lysine + [Fe-S] cluster scaffold protein carrying a [4Fe-4S]2+ cluster + 2 S-Adenosyl-L-methionine + 2 Reduced [2Fe-2S] ferredoxin + 8 H+ <=> Enzyme N6-(dihydrolipoyl)lysine + [Fe-S] cluster scaffold protein + 2 Hydrogen sulfide + 4 Fe2+ + 2 L-Methionine + 2 5'-Deoxyadenosine + 2 Oxidized [2Fe-2S] ferredoxin (R12423, EC 2.8.1.8). Catalysed by lipoyl synthase: lipA (CTZ24_05470).
3) From the substrate of step 1: Octanoyl-[acp] => [Glycine cleavage system H]-N6-octanoyl-L-lysine. Octanoyl-[acp] + Glycine cleavage system H <=> [Glycine cleavage system H]-N6-octanoyl-L-lysine + Acyl-carrier protein (R12428, EC 2.3.1.181). Catalysed by lipoyl(octanoyl) transferase: CTZ24_05475.
4) [Glycine cleavage system H]-N6-octanoyl-L-lysine => Dihydrolipoylprotein. [Glycine cleavage system H]-N6-octanoyl-L-lysine + [Fe-S] cluster scaffold protein carrying a [4Fe-4S]2+ cluster + 2 S-Adenosyl-L-methionine + 2 Reduced [2Fe-2S] ferredoxin + 8 H+ <=> Dihydrolipoylprotein + [Fe-S] cluster scaffold protein + 2 Hydrogen sulfide + 4 Fe2+ + 2 L-Methionine + 2 5'-Deoxyadenosine + 2 Oxidized [2Fe-2S] ferredoxin (R12424, EC 2.8.1.8). Catalysed by lipoyl synthase: lipA.

## Reaction sequence 18
1) L-Glutamate => gamma-L-Glutamyl-L-cysteine. ATP + L-Glutamate + L-Cysteine <=> ADP + Orthophosphate + gamma-L-Glutamyl-L-cysteine (R00894, EC 6.3.2.2). Catalysed by glutamate---cysteine ligase: gshA (CTZ24_13210).
2) gamma-L-Glutamyl-L-cysteine => Glutathione. ATP + gamma-L-Glutamyl-L-cysteine + Glycine <=> ADP + Orthophosphate + Glutathione (R00497, EC 6.3.2.3). Catalysed by glutathione synthase: CTZ24_12345.

## Reaction sequence 19 (genes listed for only part of it)
1) Sulfur-carrier protein => Adenylyl-[sulfur-carrier protein]. Reaction R07459. No gene is listed for this step.
2) Adenylyl-[sulfur-carrier protein] => Thiocarboxy-[sulfur-carrier protein]. [Enzyme]-S-sulfanylcysteine + Adenylyl-[sulfur-carrier protein] + Reduced acceptor <=> AMP + Thiocarboxy-[sulfur-carrier protein] + [Enzyme]-cysteine + Acceptor (R07461, EC 2.8.1.4). Catalysed by tRNA uracil 4-sulfurtransferase: CTZ24_04795.
3) New starting compound: Glycine => Iminoglycine. Glycine + Oxygen <=> Iminoglycine + Hydrogen peroxide (R07463, EC 1.4.3.19). Catalysed by glycine oxidase: CTZ24_21125.
4) 1-Deoxy-D-xylulose 5-phosphate + Iminoglycine + Thiocarboxy-[sulfur-carrier protein] => 2-[(2R,5Z)-2-Carboxy-4-methylthiazol-5(2H)-ylidene]ethyl phosphate. 1-Deoxy-D-xylulose 5-phosphate + Iminoglycine + Thiocarboxy-[sulfur-carrier protein] <=> 2-[(2R,5Z)-2-Carboxy-4-methylthiazol-5(2H)-ylidene]ethyl phosphate + Sulfur-carrier protein + 2 H2O (R10247, EC 2.8.1.10). Catalysed by thiazole synthase: CTZ24_21135.
5) 2-[(2R,5Z)-2-Carboxy-4-methylthiazol-5(2H)-ylidene]ethyl phosphate => 2-(2-Carboxy-4-methylthiazol-5-yl)ethyl phosphate. Reaction R09977. No gene is listed for this step.
6) New starting compound: Aminoimidazole ribotide => 4-Amino-2-methyl-5-(phosphooxymethyl)pyrimidine. Aminoimidazole ribotide + S-Adenosyl-L-methionine <=> 4-Amino-2-methyl-5-(phosphooxymethyl)pyrimidine + 5'-Deoxyadenosine + L-Methionine + Formate + CO (R03472, EC 4.1.99.17). Catalysed by phosphomethylpyrimidine synthase: CTZ24_01180.
7) 4-Amino-2-methyl-5-(phosphooxymethyl)pyrimidine => 4-Amino-5-hydroxymethyl-2-methylpyrimidine diphosphate. ATP + 4-Amino-2-methyl-5-(phosphooxymethyl)pyrimidine <=> ADP + 4-Amino-5-hydroxymethyl-2-methylpyrimidine diphosphate (R04509, EC 2.7.4.7). Catalysed by hydroxymethylpyrimidine/phosphomethylpyrimidine kinase: thiD (CTZ24_15495).
8) 4-Amino-5-hydroxymethyl-2-methylpyrimidine diphosphate + 2-(2-Carboxy-4-methylthiazol-5-yl)ethyl phosphate => Thiamin monophosphate. 4-Amino-5-hydroxymethyl-2-methylpyrimidine diphosphate + 2-(2-Carboxy-4-methylthiazol-5-yl)ethyl phosphate <=> Thiamin monophosphate + Diphosphate + CO2 (R10712, EC 2.5.1.3). Catalysed by thiamine-phosphate pyrophosphorylase: CTZ24_01175.
9) Thiamin monophosphate => Thiamin diphosphate. ATP + Thiamin monophosphate <=> ADP + Thiamin diphosphate (R00617, EC 2.7.4.16). Catalysed by thiamine-monophosphate kinase: CTZ24_04765.

## Reaction sequence 20 (genes listed for only part of it)
1) Tetrahydrofolate => 5,10-Methylenetetrahydrofolate. 5,10-Methylenetetrahydrofolate + Glycine + H2O <=> Tetrahydrofolate + L-Serine (R00945, EC 2.1.2.1). Catalysed by glycine hydroxymethyltransferase: CTZ24_13815.
2) 5,10-Methylenetetrahydrofolate <=> 5,10-Methenyltetrahydrofolate. 5,10-Methylenetetrahydrofolate + NADP+ <=> 5,10-Methenyltetrahydrofolate + NADPH (R01220, EC 1.5.1.5). Catalysed by methylenetetrahydrofolate dehydrogenase (NADP+) / methenyltetrahydrofolate cyclohydrolase: CTZ24_05220.
3) 5,10-Methenyltetrahydrofolate <=> 10-Formyltetrahydrofolate. 5,10-Methenyltetrahydrofolate + H2O <=> 10-Formyltetrahydrofolate + H+ (R01655, EC 3.5.4.9). Catalysed by methylenetetrahydrofolate dehydrogenase (NADP+) / methenyltetrahydrofolate cyclohydrolase: CTZ24_05220.
4) 10-Formyltetrahydrofolate => Tetrahydrofolate. Reaction R00943. No gene is listed for this step.

## Further reactions
  1,4-Dihydroxy-2-naphthoyl-CoA => 1,4-Dihydroxy-2-naphthoate. 1,4-Dihydroxy-2-naphthoyl-CoA + H2O <=> 1,4-Dihydroxy-2-naphthoate + CoA (R07262, EC 3.1.2.28). Catalysed by 1,4-dihydroxy-2-naphthoyl-CoA hydrolase: CTZ24_02495.
  Demethylmenaquinol => Menaquinol. Demethylmenaquinol + S-Adenosyl-L-methionine <=> Menaquinol + S-Adenosyl-L-homocysteine (R09736, EC 2.1.1.163). Catalysed by demethylmenaquinone methyltransferase / 2-methoxy-6-polyprenyl-1,4-benzoquinol methylase: CTZ24_00980.
  Cob(II)yrinate a,c diamide => Adenosyl cobyrinate a,c diamide. 2 ATP + 2 Cob(II)yrinate a,c diamide + [Reduced NADPH---hemoprotein reductase] <=> 2 Triphosphate + 2 Adenosyl cobyrinate a,c diamide + [Oxidized NADPH---hemoprotein reductase] (R12184, EC 2.5.1.17). Catalysed by cob(I)alamin adenosyltransferase: cobO (CTZ24_10880).
  Coproporphyrin III => Fe-coproporphyrin III. Fe-coproporphyrin III + 2 H+ <=> Coproporphyrin III + Fe2+ (R11329, EC 4.99.1.9). Catalysed by protoporphyrin/coproporphyrin ferrochelatase: CTZ24_05100.
  D-Fructose 6-phosphate => D-Mannose 6-phosphate. D-Mannose 6-phosphate <=> D-Fructose 6-phosphate (R00772, EC 5.3.1.8). Catalysed by mannose-6-phosphate isomerase: CTZ24_09325.
  D-Glucose 1-phosphate => UDP-glucose. UTP + D-Glucose 1-phosphate <=> Diphosphate + UDP-glucose (R00289, EC 2.7.7.9). Catalysed by UTP--glucose-1-phosphate uridylyltransferase: galU (CTZ24_11070), CTZ24_15665.
  UDP-glucose => UDP-glucuronate. UDP-glucose + H2O + 2 NAD+ <=> UDP-glucuronate + 2 NADH + 2 H+ (R00286, EC 1.1.1.22). Catalysed by UDPglucose 6-dehydrogenase: CTZ24_11065.
  L-Gulonate => L-Gulono-1,4-lactone. L-Gulono-1,4-lactone + H2O <=> L-Gulonate (R02933, EC 3.1.1.17). Catalysed by gluconolactonase: CTZ24_09870.
  Thiamin monophosphate => Thiamine. Thiamin monophosphate + H2O <=> Thiamine + Orthophosphate (R02135, EC 3.1.3.1). Catalysed by alkaline phosphatase: CTZ24_16890.
  (2R)-O-Phospho-3-sulfolactate => (2R)-3-Sulfolactate. (2R)-O-Phospho-3-sulfolactate + H2O <=> (2R)-3-Sulfolactate + Orthophosphate (R05789, EC 3.1.3.71). Catalysed by 2-phosphosulfolactate phosphatase: CTZ24_22255.
  3-Aminopropanal => beta-Alanine. 3-Aminopropanal + NAD+ + H2O <=> beta-Alanine + NADH + H+ (R00904, EC 1.2.1.3). Catalysed by aldehyde dehydrogenase (NAD+): CTZ24_09805, CTZ24_16235.
  8-Amino-7-(carboxyamino)nonanoate => Dethiobiotin. 8-Amino-7-(carboxyamino)nonanoate + ATP <=> Dethiobiotin + ADP + Orthophosphate (R12934, EC 6.3.3.3). Catalysed by dethiobiotin synthetase: bioD, CTZ24_10345.
  Chorismate => 4-Amino-4-deoxychorismate. Chorismate + L-Glutamine <=> 4-Amino-4-deoxychorismate + L-Glutamate (R01716, EC 2.6.1.85). Catalysed by para-aminobenzoate synthetase component II: CTZ24_18695; para-aminobenzoate synthetase component I: pabB (CTZ24_11310).
  4-Amino-4-deoxychorismate => 4-Aminobenzoate. 4-Amino-4-deoxychorismate <=> 4-Aminobenzoate + Pyruvate (R05553, EC 4.1.3.38). Catalysed by 4-amino-4-deoxychorismate lyase: CTZ24_07945.
  Phylloquinone => Phylloquinol. Phylloquinone + NADH + H+ <=> Phylloquinol + NAD+ (R03816, EC 1.6.5.2). Catalysed by NAD(P)H dehydrogenase (quinone): CTZ24_02905; NAD(P)H dehydrogenase (quinone): CTZ24_07140; NAD(P)H dehydrogenase (quinone): CTZ24_12065.
  Heme => Heme O. Heme + H2O + trans,trans-Farnesyl diphosphate <=> Heme O + Diphosphate (R07411, EC 2.5.1.141). Catalysed by heme o synthase: CTZ24_04835.
  GTP => 7,8-Dihydroneopterin 3'-triphosphate. GTP + H2O <=> 7,8-Dihydroneopterin 3'-triphosphate + Formate (R00424, EC 3.5.4.16). Catalysed by GTP cyclohydrolase IA: CTZ24_15370.
  7,8-Dihydroneopterin 3'-triphosphate => 6-Pyruvoyltetrahydropterin. 7,8-Dihydroneopterin 3'-triphosphate <=> 6-Pyruvoyltetrahydropterin + Triphosphate (R04286, EC 4.2.3.12). Catalysed by 6-pyruvoyltetrahydropterin/6-carboxytetrahydropterin synthase: queD (CTZ24_13030).
  4-Methyl-5-(2-phosphooxyethyl)thiazole + 4-Amino-5-hydroxymethyl-2-methylpyrimidine diphosphate => Thiamin monophosphate. 4-Amino-5-hydroxymethyl-2-methylpyrimidine diphosphate + 4-Methyl-5-(2-phosphooxyethyl)thiazole <=> Diphosphate + Thiamin monophosphate (R03223, EC 2.5.1.3). Catalysed by thiamine-phosphate pyrophosphorylase: CTZ24_01175.
  Menaquinone => Menaquinol. Menaquinone + H+ + NADH <=> Menaquinol + NAD+ (R02964, EC 1.6.5.2). Catalysed by NAD(P)H dehydrogenase (quinone): CTZ24_02905; NAD(P)H dehydrogenase (quinone): CTZ24_07140; NAD(P)H dehydrogenase (quinone): CTZ24_12065.
  NAD+ => NADP+. ATP + NAD+ <=> ADP + NADP+ (R00104, EC 2.7.1.23). Catalysed by NAD+ kinase: CTZ24_13660.
  Dihydrofolate <=> Folate. Dihydrofolate + NAD+ <=> Folate + NADH + H+ (R02235, EC 1.5.1.3). Catalysed by dihydrofolate reductase: CTZ24_03320.
  Folate => Tetrahydrofolate. Tetrahydrofolate + 2 NAD+ <=> Folate + 2 NADH + 2 H+ (R00937, EC 1.5.1.3). Catalysed by dihydrofolate reductase: CTZ24_03320.
  Tetrahydrofolate <=> THF-L-glutamate. ATP + Tetrahydrofolate + L-Glutamate <=> ADP + Orthophosphate + THF-L-glutamate (R00942, EC 6.3.2.17). Catalysed by dihydrofolate synthase / folylpolyglutamate synthase: CTZ24_14800.
  Folate => Tetrahydrofolate. Tetrahydrofolate + 2 NADP+ <=> Folate + 2 NADPH + 2 H+ (R00940, EC 1.5.1.3). Catalysed by dihydrofolate reductase: CTZ24_03320.
  Dihydrofolate <=> Folate. Dihydrofolate + NADP+ <=> Folate + NADPH + H+ (R02236, EC 1.5.1.3). Catalysed by dihydrofolate reductase: CTZ24_03320.
  UDP-glucuronate <=> UDP-D-galacturonate (R01385, EC 5.1.3.6). Catalysed by UDP-glucuronate 4-epimerase: CTZ24_11060.
  Thiamine => 5-(2-Hydroxyethyl)-4-methylthiazole + 4-Amino-5-hydroxymethyl-2-methylpyrimidine. Thiamine + H2O <=> 4-Amino-5-hydroxymethyl-2-methylpyrimidine + 5-(2-Hydroxyethyl)-4-methylthiazole + H+ (R02133, EC 3.5.99.2). Catalysed by thiaminase (transcriptional activator TenA): CTZ24_22035.
  4-Amino-5-hydroxymethyl-2-methylpyrimidine => 4-Amino-2-methyl-5-(phosphooxymethyl)pyrimidine. ATP + 4-Amino-5-hydroxymethyl-2-methylpyrimidine <=> ADP + 4-Amino-2-methyl-5-(phosphooxymethyl)pyrimidine (R03471, EC 2.7.1.49). Catalysed by hydroxymethylpyrimidine/phosphomethylpyrimidine kinase: thiD.
  5-(2-Hydroxyethyl)-4-methylthiazole => 4-Methyl-5-(2-phosphooxyethyl)thiazole. ATP + 5-(2-Hydroxyethyl)-4-methylthiazole <=> ADP + 4-Methyl-5-(2-phosphooxyethyl)thiazole (R04448, EC 2.7.1.50). Catalysed by hydroxyethylthiazole kinase: CTZ24_15490.
  Enzyme N6-(dihydrolipoyl)lysine <=> Enzyme N6-(lipoyl)lysine. Enzyme N6-(dihydrolipoyl)lysine + NAD+ <=> Enzyme N6-(lipoyl)lysine + NADH + H+ (R07618, EC 1.8.1.4). Catalysed by dihydrolipoyl dehydrogenase: lpdA (CTZ24_03615).
  Pyridoxal <=> Pyridoxal phosphate. ATP + Pyridoxal <=> ADP + Pyridoxal phosphate (R00174, EC 2.7.1.35). Catalysed by pyridoxine kinase: CTZ24_09135.
  L-Methionine => S-Adenosyl-L-methionine. Orthophosphate + Diphosphate + S-Adenosyl-L-methionine <=> ATP + L-Methionine + H2O (R00177, EC 2.5.1.6). Catalysed by S-adenosylmethionine synthetase: metK (CTZ24_12380).
  Nicotinamide => Nicotinate. Nicotinamide + H2O <=> Nicotinate + Ammonia (R01268, EC 3.5.1.19). Catalysed by nicotinamidase/pyrazinamidase: CTZ24_11150.
  Nicotinate => Nicotinate D-ribonucleotide. Nicotinate D-ribonucleotide + Diphosphate + ADP + Orthophosphate <=> Nicotinate + 5-Phospho-alpha-D-ribose 1-diphosphate + ATP + H2O + H+ (R01724, EC 6.3.4.21). Catalysed by nicotinate phosphoribosyltransferase: pncB (CTZ24_06940).
  Cob(I)alamin => Cobamide coenzyme. ATP + Cob(I)alamin <=> Triphosphate + Cobamide coenzyme (R01492, EC 2.5.1.17). Catalysed by cob(I)alamin adenosyltransferase: cobO.
  Pyridoxine <=> Pyridoxine phosphate. ATP + Pyridoxine <=> ADP + Pyridoxine phosphate (R01909, EC 2.7.1.35). Catalysed by pyridoxine kinase: CTZ24_09135.
  L-Cysteine => [Enzyme]-S-sulfanylcysteine. [Enzyme]-cysteine + L-Cysteine <=> [Enzyme]-S-sulfanylcysteine + L-Alanine (R07460, EC 2.8.1.7). Catalysed by cysteine desulfurase: CTZ24_13900, CTZ24_20925, nifS (CTZ24_25130).
  Octanoic acid => [Lipoyl-carrier protein E2]-N6-octanoyl-L-lysine. ATP + Octanoic acid + Lipoyl-carrier protein E2 <=> [Lipoyl-carrier protein E2]-N6-octanoyl-L-lysine + AMP + Diphosphate (R12429, EC 6.3.1.20). Catalysed by lipoate---protein ligase: lplA (CTZ24_09825).
  7,8-Dihydrobiopterin => Tetrahydrobiopterin. Tetrahydrobiopterin + NADP+ <=> 7,8-Dihydrobiopterin + NADPH + H+ (R11765, EC 1.5.1.3). Catalysed by dihydrofolate reductase: CTZ24_03320.
  THF-polyglutamate <=> THF-polyglutamate. ATP + THF-polyglutamate(n) + L-Glutamate <=> ADP + Orthophosphate + THF-polyglutamate(n+1) (R04241, EC 6.3.2.17). Catalysed by dihydrofolate synthase / folylpolyglutamate synthase: CTZ24_14800.

## Other genes on the map
  CTZ24_02695: SCP2 domain-containing protein [K24843]

The pathway described above: Biosynthesis of cofactors - Pantoea phytobeneficialis
KEGG pathway ppho01240

## Modules complete in this genome
  Riboflavin biosynthesis, plants and bacteria, GTP => riboflavin/FMN/FAD (M00125)
  Tetrahydrofolate biosynthesis, GTP => THF (M00126)
  Adenine ribonucleotide biosynthesis, IMP => ADP,ATP (M00049)
  De novo pyrimidine biosynthesis, glutamine (+ PRPP) => UMP (M00051)
  Pyrimidine ribonucleotide biosynthesis, UMP => UDP/UTP,CDP/CTP (M00052)
  NAD biosynthesis, aspartate => quinolinate => NAD (M00115)
  Ubiquinone biosynthesis, prokaryotes, chorismate (+ polyprenyl-PP) => ubiquinol (M00117)
  Glutathione biosynthesis, glutamate => glutathione (M00118)
  Pantothenate biosynthesis, valine/L-aspartate => pantothenate (M00119)
  Coenzyme A biosynthesis, pantothenate => CoA (M00120)
  Heme biosynthesis, plants and bacteria, glutamate => heme (M00121)
  Biotin biosynthesis, pimeloyl-ACP/CoA => biotin (M00123)
  Pyridoxal phosphate biosynthesis, erythrose-4P => pyridoxal-P (M00124)
  Pimeloyl-ACP biosynthesis, BioC-BioH pathway, malonyl-ACP => pimeloyl-ACP (M00572)
  Siroheme biosynthesis, glutamyl-tRNA => siroheme (M00846)
  Lipoic acid biosynthesis, plants and bacteria, octanoyl-ACP => dihydrolipoyl-E2/H (M00881)
  Molybdenum cofactor biosynthesis, GTP => molybdenum cofactor (M00880)
  Ubiquinone biosynthesis, O2-independent, prokaryotes, chorismate (+ polyprenyl-PP) => ubiquinol (M00989)
